A KEGG organism pathway
Organism: Mucilaginibacter aureus (Prokaryotes > Bacteria > Bacteroidota > Mucilaginibacter)
Genes are placed on KEGG's reference pathway by orthology. The organism may not use every step.
Only part of this genome's gene assignments is listed here.

Reaction sequence 1
1) beta-D-Glucose 6-phosphate <=> D-Glucono-1,5-lactone 6-phosphate. beta-D-Glucose 6-phosphate + NADP+ <=> D-Glucono-1,5-lactone 6-phosphate + NADPH + H+ (R02736, EC 1.1.1.363, 1.1.1.49). Catalysed by glucose-6-phosphate 1-dehydrogenase: zwf (ACFGVR_17205). Alternatively: beta-D-Glucose 6-phosphate + NAD+ <=> D-Glucono-1,5-lactone 6-phosphate + NADH + H+ (R10907, EC 1.1.1.363). Catalysed by glucose-6-phosphate 1-dehydrogenase: zwf.
2) D-Glucono-1,5-lactone 6-phosphate <=> 6-Phospho-D-gluconate. D-Glucono-1,5-lactone 6-phosphate + H2O <=> 6-Phospho-D-gluconate (R02035, EC 3.1.1.31). Catalysed by 6-phosphogluconolactonase: pgl (ACFGVR_17210).
3) 6-Phospho-D-gluconate <=> D-Ribulose 5-phosphate. 6-Phospho-D-gluconate + NADP+ <=> D-Ribulose 5-phosphate + CO2 + NADPH + H+ (R01528, EC 1.1.1.44). Catalysed by 6-phosphogluconate dehydrogenase: gndA (ACFGVR_17200). Alternatively: 6-Phospho-D-gluconate + NAD+ <=> D-Ribulose 5-phosphate + CO2 + NADH + H+ (R10221, EC 1.1.1.343). Catalysed by 6-phosphogluconate dehydrogenase: gndA.

Further reactions
- Acetyl-CoA <=> Malonyl-CoA. ATP + Acetyl-CoA + HCO3- <=> ADP + Orthophosphate + Malonyl-CoA (R00742, EC 6.4.1.2). Catalysed by acetyl-CoA carboxylase, biotin carboxylase subunit: accC (ACFGVR_02650), accC (ACFGVR_10265); acetyl-CoA carboxylase carboxyl transferase subunit beta: accD (ACFGVR_23195).
- Fumarate <=> (S)-Malate. (S)-Malate <=> Fumarate + H2O (R01082, EC 4.2.1.2). Catalysed by fumarate hydratase, class II: fumC (ACFGVR_04845).
- Catechol <=> 2-Hydroxymuconate semialdehyde. Catechol + Oxygen <=> 2-Hydroxymuconate semialdehyde (R00816, EC 1.13.11.2). Catalysed by catechol 2,3-dioxygenase: ACFGVR_12910.
- 4-Methylcatechol <=> 2-Hydroxy-5-methyl-cis,cis-muconic semialdehyde. 4-Methylcatechol + Oxygen <=> 2-Hydroxy-5-methyl-cis,cis-muconic semialdehyde (R05295, EC 1.13.11.2). Catalysed by catechol 2,3-dioxygenase: ACFGVR_12910.
- Succinate <=> Succinyl-CoA. ATP + Succinate + CoA <=> ADP + Orthophosphate + Succinyl-CoA (R00405, EC 6.2.1.5). Catalysed by succinyl-CoA synthetase alpha subunit: sucD (ACFGVR_00985); succinyl-CoA synthetase beta subunit: sucC (ACFGVR_22760).
- 2-Oxoglutarate <=> L-Glutamate. L-Glutamate + NADP+ + H2O <=> 2-Oxoglutarate + Ammonia + NADPH + H+ (R00248, EC 1.4.1.13). Catalysed by glutamate synthase (NADPH) large chain: gltB (ACFGVR_17470).
- 3-Phospho-D-glyceroyl phosphate <=> D-Glyceraldehyde 3-phosphate. D-Glyceraldehyde 3-phosphate + Orthophosphate + NAD+ <=> 3-Phospho-D-glyceroyl phosphate + NADH + H+ (R01061, EC 1.2.1.12). Catalysed by glyceraldehyde 3-phosphate dehydrogenase (phosphorylating): gap (ACFGVR_22315), gap (ACFGVR_22910).
- D-Glyceraldehyde 3-phosphate <=> Glycerone phosphate (R01015, EC 5.3.1.1). Catalysed by triosephosphate isomerase (TIM): tpiA (ACFGVR_14170).
- D-Ribose 5-phosphate <=> D-Ribulose 5-phosphate (R01056, EC 5.3.1.6). Catalysed by ribose 5-phosphate isomerase A: rpiA (ACFGVR_17185).
- Acetyl phosphate <=> Acetyl-CoA. Acetyl-CoA + Orthophosphate <=> CoA + Acetyl phosphate (R00230, EC 2.3.1.8). Catalysed by phosphate acetyltransferase: pta (ACFGVR_12740).
- Acetate <=> Acetyl-CoA. ATP + Acetate + CoA <=> AMP + Diphosphate + Acetyl-CoA (R00235, EC 6.2.1.1). Catalysed by acetyl-CoA synthetase: acs (ACFGVR_10770).
- L-Aspartate <=> 4-Phospho-L-aspartate. ATP + L-Aspartate <=> ADP + 4-Phospho-L-aspartate (R00480, EC 2.7.2.4). Catalysed by bifunctional aspartokinase / homoserine dehydrogenase 1: thrA (ACFGVR_07195).
- D-Fructose 6-phosphate <=> D-Fructose 1,6-bisphosphate. ATP + D-Fructose 6-phosphate <=> ADP + D-Fructose 1,6-bisphosphate (R00756, EC 2.7.1.11). Catalysed by 6-phosphofructokinase 1: pfkA (ACFGVR_05975), pfkA (ACFGVR_22325).
- Sulfate <=> Adenylyl sulfate. ATP + Sulfate <=> Diphosphate + Adenylyl sulfate (R00529, EC 2.7.7.4). Catalysed by sulfate adenylyltransferase subunit 2: cysD (ACFGVR_18590).
- Adenylyl sulfate <=> 3'-Phosphoadenylyl sulfate. ATP + Adenylyl sulfate <=> ADP + 3'-Phosphoadenylyl sulfate (R00509, EC 2.7.1.25). Catalysed by adenylylsulfate kinase: cysC (ACFGVR_07375).
- Thiosulfate <=> Sulfate. Thiosulfate + 5 H2O + 8 Ferricytochrome c <=> 2 Sulfate + 8 Ferrocytochrome c + 10 H+ (R10151). Catalysed by sulfane dehydrogenase subunit SoxC: soxC (ACFGVR_01230).
- Pyruvate <=> Phosphoenolpyruvate. ATP + Pyruvate <=> ADP + Phosphoenolpyruvate (R00200, EC 2.7.1.40). Catalysed by pyruvate kinase: pyk (ACFGVR_02490).
- Pyruvate <=> Acetyl-CoA. Pyruvate + CoA + NAD+ <=> Acetyl-CoA + CO2 + NADH + H+ (R00209, EC 1.2.1.104). Catalysed by dihydrolipoyl dehydrogenase: lpdA (ACFGVR_08085), lpdA (ACFGVR_11965).
- L-Glutamate <=> L-Glutamine. 2 L-Glutamate + NADP+ <=> L-Glutamine + 2-Oxoglutarate + NADPH + H+ (R00114, EC 1.4.1.13). Catalysed by glutamate synthase (NADPH) large chain: gltB.
- 2-Oxoglutarate <=> Succinyl-CoA. 2-Oxoglutarate + CoA + NAD+ <=> Succinyl-CoA + CO2 + NADH + H+ (R08549, EC 1.2.1.105). Catalysed by dihydrolipoyl dehydrogenase: lpdA.
- L-Glutamyl-tRNA(Glu) <=> (S)-4-Amino-5-oxopentanoate. L-Glutamyl-tRNA(Glu) + NADPH + H+ <=> (S)-4-Amino-5-oxopentanoate + tRNA(Glu) + NADP+ (R04109, EC 1.2.1.70). Catalysed by glutamyl-tRNA reductase: hemA (ACFGVR_14735).
- 5-Aminolevulinate <=> Porphobilinogen. 2 5-Aminolevulinate <=> Porphobilinogen + 2 H2O (R00036, EC 4.2.1.24). Catalysed by porphobilinogen synthase: hemB (ACFGVR_14755).
- Porphobilinogen <=> Hydroxymethylbilane. 4 Porphobilinogen + H2O <=> Hydroxymethylbilane + 4 Ammonia (R00084, EC 2.5.1.61). Catalysed by hydroxymethylbilane synthase: hemC (ACFGVR_14750).
- Uroporphyrinogen III <=> Precorrin 2. 2 S-Adenosyl-L-methionine + Uroporphyrinogen III <=> 2 S-Adenosyl-L-homocysteine + Precorrin 2 (R03194, EC 2.1.1.107). Catalysed by uroporphyrin-III C-methyltransferase: cobA (ACFGVR_18080).
- 2-Phospho-D-glycerate <=> 3-Phospho-D-glycerate (R01518, EC 5.4.2.11). Catalysed by 2,3-bisphosphoglycerate-dependent phosphoglycerate mutase: gpmA (ACFGVR_13095).
- 2,3-Dihydroxytoluene <=> 2-Hydroxy-6-keto-2,4-heptadienoate. 2,3-Dihydroxytoluene + Oxygen <=> 2-Hydroxy-6-keto-2,4-heptadienoate (R04089, EC 1.13.11.2). Catalysed by catechol 2,3-dioxygenase: ACFGVR_12910.
- Urate <=> 5-Hydroxyisourate. Urate + Oxygen + H2O <=> 5-Hydroxyisourate + Hydrogen peroxide (R02106, EC 1.7.3.3). Catalysed by urate oxidase: pucL (ACFGVR_12215).
- Urea <=> HCO3- + Ammonia. Urea + 2 H2O <=> HCO3- + 2 Ammonia (R13420, EC 3.5.1.5). Catalysed by urease subunit alpha: ureC (ACFGVR_12265); urease subunit gamma: ureA (ACFGVR_12280).
- (S)-Ureidoglycine <=> (S)-Ureidoglycolate. (S)-Ureidoglycine + H2O <=> (S)-Ureidoglycolate + Ammonia (R05554, EC 3.5.3.26). Catalysed by (S)-ureidoglycine aminohydrolase: allE (ACFGVR_12200).
- 1,3,7-Trimethyluric acid <=> 3,6,8-Trimethylallantoin. 1,3,7-Trimethyluric acid + Oxygen + 2 H2O <=> 3,6,8-Trimethylallantoin + CO2 + Hydrogen peroxide (R07981, EC 1.7.3.3). Catalysed by urate oxidase: pucL.
- Pyridoxamine <=> Pyridoxal. Pyridoxamine + H2O + Oxygen <=> Pyridoxal + Ammonia + Hydrogen peroxide (R01710, EC 1.4.3.5). Catalysed by pyridoxamine 5'-phosphate oxidase: pdxH (ACFGVR_17865).
- Pyridoxine <=> Pyridoxal. Pyridoxine + Oxygen <=> Pyridoxal + Hydrogen peroxide (R01711, EC 1.4.3.5). Catalysed by pyridoxamine 5'-phosphate oxidase: pdxH.
- L-Homoserine <=> L-Aspartate 4-semialdehyde. L-Homoserine + NAD+ <=> L-Aspartate 4-semialdehyde + NADH + H+ (R01773, EC 1.1.1.3). Catalysed by bifunctional aspartokinase / homoserine dehydrogenase 1: thrA.
- L-Homoserine <=> L-Aspartate 4-semialdehyde. L-Homoserine + NADP+ <=> L-Aspartate 4-semialdehyde + NADPH + H+ (R01775, EC 1.1.1.3). Catalysed by bifunctional aspartokinase / homoserine dehydrogenase 1: thrA.
- L-Homoserine <=> O-Succinyl-L-homoserine. Succinyl-CoA + L-Homoserine <=> CoA + O-Succinyl-L-homoserine (R01777, EC 2.3.1.46). Catalysed by homoserine O-acetyltransferase/O-succinyltransferase: metX (ACFGVR_17405).
- 4-(4-Deoxy-alpha-D-gluc-4-enuronosyl)-D-galacturonate <=> 5-Dehydro-4-deoxy-D-glucuronate. 4-(4-Deoxy-alpha-D-gluc-4-enuronosyl)-D-galacturonate <=> 2 5-Dehydro-4-deoxy-D-glucuronate (R04382, EC 4.2.2.6). Catalysed by oligogalacturonide lyase: ACFGVR_00175.
- LL-2,6-Diaminoheptanedioate <=> meso-2,6-Diaminoheptanedioate (R02735, EC 5.1.1.7). Catalysed by diaminopimelate epimerase: dapF (ACFGVR_09170).
- O-Phospho-L-serine <=> 3-Phosphonooxypyruvate. O-Phospho-L-serine + 2-Oxoglutarate <=> 3-Phosphonooxypyruvate + L-Glutamate (R04173, EC 2.6.1.52). Catalysed by phosphoserine aminotransferase: serC (ACFGVR_19050).
- 2,3,4,5-Tetrahydrodipicolinate <=> (2S,4S)-4-Hydroxy-2,3,4,5-tetrahydrodipicolinate. 2,3,4,5-Tetrahydrodipicolinate + NAD+ + H2O <=> (2S,4S)-4-Hydroxy-2,3,4,5-tetrahydrodipicolinate + NADH + H+ (R04198, EC 1.17.1.8). Catalysed by 4-hydroxy-tetrahydrodipicolinate reductase: dapB (ACFGVR_10690).
- 2,3,4,5-Tetrahydrodipicolinate <=> (2S,4S)-4-Hydroxy-2,3,4,5-tetrahydrodipicolinate. 2,3,4,5-Tetrahydrodipicolinate + NADP+ + H2O <=> (2S,4S)-4-Hydroxy-2,3,4,5-tetrahydrodipicolinate + NADPH + H+ (R04199, EC 1.17.1.8). Catalysed by 4-hydroxy-tetrahydrodipicolinate reductase: dapB.
- 3-Sulfocatechol <=> 2-Hydroxymuconate. 3-Sulfocatechol + Oxygen + H2O <=> 2-Hydroxymuconate + Sulfite (R07795, EC 1.13.11.2). Catalysed by catechol 2,3-dioxygenase: ACFGVR_12910.
- 3-Vinylcatechol <=> 2-Hydroxy-6-oxoocta-2,4,7-trienoate. 3-Vinylcatechol + Oxygen <=> 2-Hydroxy-6-oxoocta-2,4,7-trienoate (R05404, EC 1.13.11.2). Catalysed by catechol 2,3-dioxygenase: ACFGVR_12910.
- 4-Chlorocatechol <=> 5-Chloro-2-hydroxymuconic semialdehyde. 4-Chlorocatechol + Oxygen <=> 5-Chloro-2-hydroxymuconic semialdehyde (R05406, EC 1.13.11.2). Catalysed by catechol 2,3-dioxygenase: ACFGVR_12910.

The pathway described above: Microbial metabolism in diverse environments - Mucilaginibacter aureus
KEGG pathway maue01120
Class: Pathway map

Modules complete in this genome
- Pentose phosphate pathway, oxidative phase, glucose-6P => ribulose-5P (M00006)
- Pentose phosphate pathway, non-oxidative phase, fructose-6P => ribose-5P (M00007)
- Phosphate acetyltransferase-acetate kinase pathway, acetyl-CoA => acetate (M00579)
